# Biosynthesis of cofactors - Acipenser ruthenus (sterlet)
KEGG pathway arut01240
Organism: Acipenser ruthenus (sterlet) (Eukaryotes > Animals > Fishes > other Actinopterygii)
Projected from a reference pathway through KEGG orthologs, so not all of it need apply to this organism.
Class: Pathway map

## Heme biosynthesis, animals and fungi, glycine => heme (module M00868, complete in this genome)
Step 1: Glycine => 5-Aminolevulinate. Succinyl-CoA + Glycine <=> 5-Aminolevulinate + CoA + CO2 (R00830, EC 2.3.1.37). Catalysed by 5-aminolevulinate synthase: 117401600, 117404307, 117414238, 117962350.
Step 2: 5-Aminolevulinate => Porphobilinogen. 2 5-Aminolevulinate <=> Porphobilinogen + 2 H2O (R00036, EC 4.2.1.24). Catalysed by porphobilinogen synthase: 117396695, 117974025.
Step 3: Porphobilinogen => Hydroxymethylbilane. 4 Porphobilinogen + H2O <=> Hydroxymethylbilane + 4 Ammonia (R00084, EC 2.5.1.61). Catalysed by hydroxymethylbilane synthase: 117397321, 117966672.
Step 4: Hydroxymethylbilane => Uroporphyrinogen III. Hydroxymethylbilane <=> Uroporphyrinogen III + H2O (R03165, EC 4.2.1.75). Catalysed by uroporphyrinogen-III synthase: uros (117417782).
Step 5: Uroporphyrinogen III => Coproporphyrinogen III. Uroporphyrinogen III <=> Coproporphyrinogen III + 4 CO2 (R03197, EC 4.1.1.37). Catalysed by uroporphyrinogen decarboxylase: 117403909, 117416964.
Step 6: Coproporphyrinogen III => Protoporphyrinogen IX. Coproporphyrinogen III + Oxygen <=> Protoporphyrinogen IX + 2 CO2 + 2 H2O (R03220, EC 1.3.3.3). Catalysed by coproporphyrinogen III oxidase: 117405184, 117406787.
Step 7: Protoporphyrinogen IX => Protoporphyrin. Protoporphyrinogen IX + 3 Oxygen <=> Protoporphyrin + 3 Hydrogen peroxide (R03222, EC 1.3.3.4). Catalysed by protoporphyrinogen/coproporphyrinogen III oxidase: 117433665, 117434025.
Step 8: Protoporphyrin => Heme. Protoporphyrin + Fe2+ <=> Heme + 2 H+ (R00310, EC 4.98.1.1). Catalysed by protoporphyrin/coproporphyrin ferrochelatase: fech (117408501).

## NAD biosynthesis, tryptophan => quinolinate => NAD (module M00912, complete in this genome)
Step 1: L-Tryptophan => L-Formylkynurenine. L-Tryptophan + Oxygen <=> L-Formylkynurenine (R00678, EC 1.13.11.11, 1.13.11.52). Catalysed by tryptophan 2,3-dioxygenase: 117421017; indoleamine 2,3-dioxygenase: 117397802, 117397807, 117962507, 117971679.
Step 2: L-Formylkynurenine => L-Kynurenine. L-Formylkynurenine + H2O <=> Formate + L-Kynurenine (R01959, EC 3.5.1.9). Catalysed by arylformamidase: afmid (117423180).
Step 3: L-Kynurenine => 3-Hydroxy-L-kynurenine. L-Kynurenine + Oxygen + NADPH + H+ <=> 3-Hydroxy-L-kynurenine + NADP+ + H2O (R01960, EC 1.14.13.9). Catalysed by kynurenine 3-monooxygenase: 117410517.
Step 4: 3-Hydroxy-L-kynurenine => 3-Hydroxyanthranilate. 3-Hydroxy-L-kynurenine + H2O <=> 3-Hydroxyanthranilate + L-Alanine (R02668, EC 3.7.1.3). Catalysed by kynureninase: 117403699, 117426435.
Step 5: 3-Hydroxyanthranilate => 2-Amino-3-carboxymuconate semialdehyde. 3-Hydroxyanthranilate + Oxygen <=> 2-Amino-3-carboxymuconate semialdehyde (R02665, EC 1.13.11.6). Catalysed by 3-hydroxyanthranilate 3,4-dioxygenase: haao (117402842).
Step 6: 2-Amino-3-carboxymuconate semialdehyde => Quinolinate. Quinolinate + H2O <=> 2-Amino-3-carboxymuconate semialdehyde (R04293). Non-enzymatic.
Step 7: Quinolinate => Nicotinate D-ribonucleotide. Nicotinate D-ribonucleotide + Diphosphate + CO2 <=> Quinolinate + 5-Phospho-alpha-D-ribose 1-diphosphate (R03348, EC 2.4.2.19). Catalysed by nicotinate-nucleotide pyrophosphorylase (carboxylating): 117399084.
Step 8: Nicotinate D-ribonucleotide => Deamino-NAD+. ATP + Nicotinate D-ribonucleotide <=> Diphosphate + Deamino-NAD+ (R03005, EC 2.7.7.1, 2.7.7.18). Catalysed by nicotinamide mononucleotide adenylyltransferase: 117402516, 117416851, nmnat3 (117423469), 117425808, 117963643.
Step 9: Deamino-NAD+ => NAD+. ATP + Deamino-NAD+ + L-Glutamine + H2O <=> AMP + Diphosphate + NAD+ + L-Glutamate (R00257, EC 6.3.5.1). Catalysed by NAD+ synthase (glutamine-hydrolysing): nadsyn1 (117432122).

## Ubiquinone biosynthesis, eukaryotes, 4-hydroxybenzoate + polyprenyl-PP => ubiquinone (module M00128, complete in this genome)
Step 1: 4-Hydroxybenzoate + all-trans-Polyprenyl diphosphate => 4-Hydroxy-3-polyprenylbenzoate. all-trans-Polyprenyl diphosphate + 4-Hydroxybenzoate <=> 4-Hydroxy-3-polyprenylbenzoate + Diphosphate (R05000, EC 2.5.1.39). Catalysed by 4-hydroxybenzoate polyprenyltransferase: 117409244, 117973132.
Step 2: 4-Hydroxy-3-polyprenylbenzoate => 3,4-Dihydroxy-5-polyprenylbenzoate. 4-Hydroxy-3-polyprenylbenzoate + 2 Reduced [2Fe-2S] ferredoxin + Oxygen + 2 H+ <=> 3,4-Dihydroxy-5-polyprenylbenzoate + 2 Oxidized [2Fe-2S] ferredoxin + H2O (R08770, EC 1.14.15.45). Catalysed by 4-hydroxy-3-polyprenylbenzoate 5-hydroxylase / 2-methoxy-6-polyprenylphenol 4-hydroxylase: 117409082, 117422049.
Step 3: 3,4-Dihydroxy-5-polyprenylbenzoate => 3-Methoxy-4-hydroxy-5-polyprenylbenzoate. 3,4-Dihydroxy-5-polyprenylbenzoate + S-Adenosyl-L-methionine <=> 3-Methoxy-4-hydroxy-5-polyprenylbenzoate + S-Adenosyl-L-homocysteine (R08771, EC 2.1.1.114). Catalysed by polyprenyldihydroxybenzoate methyltransferase / 3-demethylubiquinol 3-O-methyltransferase: coq3 (117411598).
Step 4: 3-Methoxy-4-hydroxy-5-polyprenylbenzoate => 2-Polyprenyl-6-methoxyphenol. 3-Methoxy-4-hydroxy-5-polyprenylbenzoate <=> 2-Polyprenyl-6-methoxyphenol + CO2 (R08772, EC 4.1.1.130). Catalysed by 4-hydroxy-3-methoxy-5-polyprenylbenzoate decarboxylase: 117396697, 117396703.
Step 5: 2-Polyprenyl-6-methoxyphenol => 2-Methoxy-6-all-trans-polyprenyl-1,4-benzoquinol. 2-Polyprenyl-6-methoxyphenol + 2 Reduced [2Fe-2S] ferredoxin + Oxygen + 2 H+ <=> 2-Methoxy-6-all-trans-polyprenyl-1,4-benzoquinol + 2 Oxidized [2Fe-2S] ferredoxin + H2O (R13426, EC 1.14.15.46). Catalysed by 4-hydroxy-3-polyprenylbenzoate 5-hydroxylase / 2-methoxy-6-polyprenylphenol 4-hydroxylase: 117409082, 117422049.
Step 6: 2-Methoxy-6-all-trans-polyprenyl-1,4-benzoquinol => 5-Methoxy-2-methyl-3-(all-trans-polyprenyl)benzene-1,4-diol. S-Adenosyl-L-methionine + 2-Methoxy-6-all-trans-polyprenyl-1,4-benzoquinol <=> S-Adenosyl-L-homocysteine + 5-Methoxy-2-methyl-3-(all-trans-polyprenyl)benzene-1,4-diol (R09737, EC 2.1.1.201). Catalysed by 2-methoxy-6-polyprenyl-1,4-benzoquinol methylase: 117426466, 117427907.
Step 7: 5-Methoxy-2-methyl-3-(all-trans-polyprenyl)benzene-1,4-diol => 2-Polyprenyl-3-methyl-6-methoxy-1,4-benzoquinone. Reaction R13456. No gene is listed for this step.
Step 8: 2-Polyprenyl-3-methyl-6-methoxy-1,4-benzoquinone => 2-Polyprenyl-3-methyl-5-hydroxy-6-methoxy-1,4-benzoquinone. 2-Polyprenyl-3-methyl-6-methoxy-1,4-benzoquinone + NADH + Oxygen <=> 2-Polyprenyl-3-methyl-5-hydroxy-6-methoxy-1,4-benzoquinone + NAD+ + H2O (R13408, EC 1.14.13.253). Catalysed by 3-demethoxyubiquinone 3-hydroxylase (NADH): coq7 (117418018).
Step 9: 2-Polyprenyl-3-methyl-5-hydroxy-6-methoxy-1,4-benzoquinone => Ubiquinone. 2-Polyprenyl-3-methyl-5-hydroxy-6-methoxy-1,4-benzoquinone + S-Adenosyl-L-methionine <=> Ubiquinone + S-Adenosyl-L-homocysteine (R08781, EC 2.1.1.64). Catalysed by polyprenyldihydroxybenzoate methyltransferase / 3-demethylubiquinol 3-O-methyltransferase: coq3.

## Ascorbate biosynthesis, animals, glucose-1P => ascorbate (module M00129, complete in this genome)
Step 1: D-Glucose 1-phosphate => UDP-glucose. UTP + D-Glucose 1-phosphate <=> Diphosphate + UDP-glucose (R00289, EC 2.7.7.9). Catalysed by UTP--glucose-1-phosphate uridylyltransferase: 117398574, 117402790, ugp2b (117411470), 117962565.
Step 2: UDP-glucose => UDP-glucuronate. UDP-glucose + H2O + 2 NAD+ <=> UDP-glucuronate + 2 NADH + 2 H+ (R00286, EC 1.1.1.22). Catalysed by UDPglucose 6-dehydrogenase: ugdh (117408708), 117413003.
Step 3: UDP-glucuronate => beta-D-Glucuronoside. UDP-glucuronate + ROH <=> UDP + beta-D-Glucuronoside (R01383, EC 2.4.1.17). Catalysed by glucuronosyltransferase: 117401674, 117401702, 117404248, 117404458, 117404702, 117404704, 117407789, 117409418, 117411718, 117418529, 117426343, 117962598, 117971263.
Step 4: beta-D-Glucuronoside => D-Glucuronate. H2O + beta-D-Glucuronoside <=> D-Glucuronate + Alcohol (R01478, EC 3.2.1.31). Catalysed by beta-glucuronidase: 117429164, 117430604, 117964260.
Step 5: D-Glucuronate => L-Gulonate. L-Gulonate + NADP+ <=> D-Glucuronate + NADPH + H+ (R01481, EC 1.1.1.2). Catalysed by alcohol dehydrogenase (NADP+): 117403625, 117403919, 117410631, 117416450.
Step 6: L-Gulonate => L-Gulono-1,4-lactone. L-Gulono-1,4-lactone + H2O <=> L-Gulonate (R02933, EC 3.1.1.17). Catalysed by gluconolactonase: 117406189, 117407525, 117972820.
Step 7: L-Gulono-1,4-lactone => Ascorbate. L-Gulono-1,4-lactone + Oxygen <=> L-xylo-Hexulonolactone + Hydrogen peroxide (R03184, EC 1.1.3.8). Catalysed by L-gulonolactone oxidase: 117410447. Then: Ascorbate <=> L-xylo-Hexulonolactone (R00647). Non-enzymatic. Alternatively: L-Gulono-1,4-lactone + Oxygen <=> Ascorbate + Hydrogen peroxide (R10053, EC 1.1.3.8). Catalysed by L-gulonolactone oxidase: 117410447.

## Adenine ribonucleotide biosynthesis, IMP => ADP,ATP (module M00049, complete in this genome)
Step 1: IMP => N6-(1,2-Dicarboxyethyl)-AMP. GTP + IMP + L-Aspartate <=> GDP + Orthophosphate + N6-(1,2-Dicarboxyethyl)-AMP (R01135, EC 6.3.4.4). Catalysed by adenylosuccinate synthase: 117398507, 117402529, 117409944, 117410364, 117421877, adss2l (117970532).
Step 2: N6-(1,2-Dicarboxyethyl)-AMP => AMP. N6-(1,2-Dicarboxyethyl)-AMP <=> Fumarate + AMP (R01083, EC 4.3.2.2). Catalysed by adenylosuccinate lyase: 117418846, 117969617.
Step 3: AMP => ADP. ATP + AMP <=> 2 ADP (R00127, EC 2.7.4.3). Catalysed by adenylate kinase: 117396924, 117397014, 117400262, 117409352, 117414041, 117416627, ak4 (117416900), 117418295, 117422216, 117422659, 117968096, 117968113, 117968634, 117973106, 117973957; adenylate kinase: 117403624, 117973499; adenylate/nucleoside-diphosphate kinase: ak9 (117402379). Alternatively: Nucleoside triphosphate + AMP <=> NDP + ADP (R00333, EC 2.7.4.10). Catalysed by nucleoside-triphosphate--adenylate kinase: 117408302, 117421039.
Step 4: ADP => ATP. ATP + NDP <=> ADP + Nucleoside triphosphate (R00331, EC 2.7.4.6). Catalysed by nucleoside-diphosphate kinase: 117405620, 117407003, nme6 (117410798), nme4 (117418425), 117423585, 117423587, 117424533, 117424534, nme3 (117431103), 117431785; adenylate/nucleoside-diphosphate kinase: ak9.

## Pyrimidine ribonucleotide biosynthesis, UMP => UDP/UTP,CDP/CTP (module M00052, complete in this genome)
Step 1: UMP <=> UDP. ATP + UMP <=> ADP + UDP (R00158, EC 2.7.4.14). Catalysed by UMP-CMP kinase: cmpk (117416620); UMP-CMP kinase 2, mitochondrial: cmpk2 (117402694).
Step 2: UDP <=> UTP. ATP + UDP <=> ADP + UTP (R00156, EC 2.7.4.6). Catalysed by nucleoside-diphosphate kinase: 117405620, 117407003, nme6, nme4, 117423585, 117423587, 117424533, 117424534, nme3, 117431785; adenylate/nucleoside-diphosphate kinase: ak9.
Step 3: UTP => CTP. ATP + UTP + Ammonia <=> ADP + Orthophosphate + CTP (R00571, EC 6.3.4.2). Catalysed by CTP synthase: 117413318, 117414145. Alternatively: ATP + UTP + L-Glutamine + H2O <=> ADP + Orthophosphate + CTP + L-Glutamate (R00573, EC 6.3.4.2). Catalysed by CTP synthase: 117413318, 117414145.
Step 4: CTP <=> CDP. ATP + CDP <=> ADP + CTP (R00570, EC 2.7.4.6). Catalysed by nucleoside-diphosphate kinase: 117405620, 117407003, nme6, nme4, 117423585, 117423587, 117424533, 117424534, nme3, 117431785; adenylate/nucleoside-diphosphate kinase: ak9.

## C1-unit interconversion, eukaryotes (module M00141, complete in this genome)
Step 1: Tetrahydrofolate => 5,10-Methylenetetrahydrofolate. 5,10-Methylenetetrahydrofolate + Glycine + H2O <=> Tetrahydrofolate + L-Serine (R00945, EC 2.1.2.1). Catalysed by glycine hydroxymethyltransferase: 117401100, 117966997, shmt1 (117973744).
Step 2: 5,10-Methylenetetrahydrofolate <=> 5,10-Methenyltetrahydrofolate. 5,10-Methylenetetrahydrofolate + NADP+ <=> 5,10-Methenyltetrahydrofolate + NADPH (R01220, EC 1.5.1.5). Catalysed by methylenetetrahydrofolate dehydrogenase (NADP+) / methenyltetrahydrofolate cyclohydrolase / formyltetrahydrofolate synthetase: 117424974. Alternatively: 5,10-Methylenetetrahydrofolate + NAD+ <=> 5,10-Methenyltetrahydrofolate + NADH (R01218, EC 1.5.1.15). Catalysed by methylenetetrahydrofolate dehydrogenase(NAD+) / 5,10-methenyltetrahydrofolate cyclohydrolase: 117397875, 117408809, 117966071.
Step 3: 5,10-Methenyltetrahydrofolate <=> 10-Formyltetrahydrofolate. 5,10-Methenyltetrahydrofolate + H2O <=> 10-Formyltetrahydrofolate + H+ (R01655, EC 3.5.4.9). Catalysed by methylenetetrahydrofolate dehydrogenase (NADP+) / methenyltetrahydrofolate cyclohydrolase / formyltetrahydrofolate synthetase: 117424974; methylenetetrahydrofolate dehydrogenase(NAD+) / 5,10-methenyltetrahydrofolate cyclohydrolase: 117397875, 117408809, 117966071.
Step 4: 10-Formyltetrahydrofolate => Tetrahydrofolate. Tetrahydrofolate + Formate + ATP <=> ADP + Orthophosphate + 10-Formyltetrahydrofolate (R00943, EC 6.3.4.3). Catalysed by methylenetetrahydrofolate dehydrogenase (NADP+) / methenyltetrahydrofolate cyclohydrolase / formyltetrahydrofolate synthetase: 117424974; monofunctional C1-tetrahydrofolate synthase, mitochondrial: 117402512, mthfd1l (117410603).

## Coenzyme A biosynthesis, pantothenate => CoA (module M00120, complete in this genome)
Step 1: Pantothenate => D-4'-Phosphopantothenate. ATP + Pantothenate <=> ADP + D-4'-Phosphopantothenate (R03018, EC 2.7.1.33). Catalysed by type II pantothenate kinase: 117408406, 117416053, 117418467, 117420808, 117431569.
Step 2: D-4'-Phosphopantothenate => (R)-4'-Phosphopantothenoyl-L-cysteine. ATP + D-4'-Phosphopantothenate + L-Cysteine <=> AMP + Diphosphate + (R)-4'-Phosphopantothenoyl-L-cysteine (R04230, EC 6.3.2.51). Catalysed by phosphopantothenate---cysteine ligase (ATP): ppcs (117425455).
Step 3: (R)-4'-Phosphopantothenoyl-L-cysteine => Pantetheine 4'-phosphate. (R)-4'-Phosphopantothenoyl-L-cysteine <=> Pantetheine 4'-phosphate + CO2 (R03269, EC 4.1.1.36). Catalysed by phosphopantothenoylcysteine decarboxylase: ppcdc (117427586), 117429764.
Step 4: Pantetheine 4'-phosphate => Dephospho-CoA. ATP + Pantetheine 4'-phosphate <=> Diphosphate + Dephospho-CoA (R03035, EC 2.7.7.3). Catalysed by phosphopantetheine adenylyltransferase / dephospho-CoA kinase: coasy (117433282).
Step 5: Dephospho-CoA => CoA. ATP + Dephospho-CoA <=> ADP + CoA (R00130, EC 2.7.1.24). Catalysed by dephospho-CoA kinase: dcakd (117434422); phosphopantetheine adenylyltransferase / dephospho-CoA kinase: coasy.

## Molybdenum cofactor biosynthesis, GTP => molybdenum cofactor (module M00880, complete in this genome)
Step 1: GTP => (8S)-3',8-Cyclo-7,8-dihydroguanosine 5'-triphosphate. GTP + S-Adenosyl-L-methionine + Reduced acceptor <=> (8S)-3',8-Cyclo-7,8-dihydroguanosine 5'-triphosphate + 5'-Deoxyadenosine + L-Methionine + Acceptor (R09394, EC 4.1.99.22). Catalysed by GTP 3',8-cyclase / cyclic pyranopterin monophosphate synthase: mocs1 (117403060).
Step 2: (8S)-3',8-Cyclo-7,8-dihydroguanosine 5'-triphosphate => Precursor Z. (8S)-3',8-Cyclo-7,8-dihydroguanosine 5'-triphosphate + H2O <=> Precursor Z + Diphosphate (R11372, EC 4.6.1.17). Catalysed by GTP 3',8-cyclase / cyclic pyranopterin monophosphate synthase: mocs1.
Step 3: Precursor Z => Molybdopterin. Precursor Z + 2 Thiocarboxy-[sulfur-carrier protein] <=> Molybdopterin + 2 Sulfur-carrier protein (R09395, EC 2.8.1.12). Catalysed by molybdopterin synthase catalytic subunit: 117403503, 117403817.
Step 4: Molybdopterin => Adenylated molybdopterin. ATP + Molybdopterin <=> Diphosphate + Adenylated molybdopterin (R09726, EC 2.7.7.75). Catalysed by gephyrin: 117421522, 117422321.
Step 5: Adenylated molybdopterin => Molybdoenzyme molybdenum cofactor. Adenylated molybdopterin + Molybdate <=> Molybdoenzyme molybdenum cofactor + AMP + H2O (R09735, EC 2.10.1.1). Catalysed by gephyrin: 117421522, 117422321.

## Lipoic acid biosynthesis, animals and bacteria, octanoyl-ACP => dihydrolipoyl-H => dihydrolipoyl-E2 (module M00883, complete in this genome)
Step 1: Octanoyl-[acp] => [Glycine cleavage system H]-N6-octanoyl-L-lysine. Octanoyl-[acp] + Glycine cleavage system H <=> [Glycine cleavage system H]-N6-octanoyl-L-lysine + Acyl-carrier protein (R12428, EC 2.3.1.181). Catalysed by lipoyl(octanoyl) transferase 2: 117405474, 117972956.
Step 2: [Glycine cleavage system H]-N6-octanoyl-L-lysine => Dihydrolipoylprotein. [Glycine cleavage system H]-N6-octanoyl-L-lysine + [Fe-S] cluster scaffold protein carrying a [4Fe-4S]2+ cluster + 2 S-Adenosyl-L-methionine + 2 Reduced [2Fe-2S] ferredoxin + 8 H+ <=> Dihydrolipoylprotein + [Fe-S] cluster scaffold protein + 2 Hydrogen sulfide + 4 Fe2+ + 2 L-Methionine + 2 5'-Deoxyadenosine + 2 Oxidized [2Fe-2S] ferredoxin (R12424, EC 2.8.1.8). Catalysed by lipoyl synthase: lias (117420892).
Step 3: Dihydrolipoylprotein => Enzyme N6-(dihydrolipoyl)lysine. Dihydrolipoylprotein + Lipoyl-carrier protein E2 <=> Glycine cleavage system H + Enzyme N6-(dihydrolipoyl)lysine (R12432, EC 2.3.1.204). Catalysed by lipoyltransferase 1: lipt1 (117406656).

## Glutathione biosynthesis, glutamate => glutathione (module M00118, complete in this genome)
Step 1: L-Glutamate => gamma-L-Glutamyl-L-cysteine. ATP + L-Glutamate + L-Cysteine <=> ADP + Orthophosphate + gamma-L-Glutamyl-L-cysteine (R00894, EC 6.3.2.2). Catalysed by glutamate---cysteine ligase catalytic subunit: 117402252, 117411294, 117411295; glutamate---cysteine ligase regulatory subunit: 117404251, 117416884.
Step 2: gamma-L-Glutamyl-L-cysteine => Glutathione. ATP + gamma-L-Glutamyl-L-cysteine + Glycine <=> ADP + Orthophosphate + Glutathione (R00497, EC 6.3.2.3). Catalysed by glutathione synthase: 117422786, 117962423.

## De novo pyrimidine biosynthesis, glutamine (+ PRPP) => UMP (module M00051, partly present)
Step 1: L-Glutamine => Carbamoyl phosphate. 2 ATP + L-Glutamine + HCO3- + H2O <=> 2 ADP + Orthophosphate + L-Glutamate + Carbamoyl phosphate (R00575, EC 6.3.5.5). Catalysed by carbamoyl-phosphate synthase / aspartate carbamoyltransferase / dihydroorotase: cad (117402726).
Step 2: Carbamoyl phosphate => N-Carbamoyl-L-aspartate. Carbamoyl phosphate + L-Aspartate <=> Orthophosphate + N-Carbamoyl-L-aspartate (R01397, EC 2.1.3.2). Catalysed by carbamoyl-phosphate synthase / aspartate carbamoyltransferase / dihydroorotase: cad.
Step 3: N-Carbamoyl-L-aspartate => (S)-Dihydroorotate. (S)-Dihydroorotate + H2O <=> N-Carbamoyl-L-aspartate (R01993, EC 3.5.2.3). Catalysed by carbamoyl-phosphate synthase / aspartate carbamoyltransferase / dihydroorotase: cad.
Step 4: (S)-Dihydroorotate => Orotate. (S)-Dihydroorotate + Quinone <=> Orotate + Hydroquinone (R01868, EC 1.3.5.2). Catalysed by dihydroorotate dehydrogenase: dhodh (117425124).
Step 5: Orotate + 5-Phospho-alpha-D-ribose 1-diphosphate => Orotidine 5'-phosphate. Orotidine 5'-phosphate + Diphosphate <=> Orotate + 5-Phospho-alpha-D-ribose 1-diphosphate (R01870, EC 2.4.2.10). Catalysed by uridine monophosphate synthetase: 117405240, 117426551.
Step 6: Orotidine 5'-phosphate => UMP. Orotidine 5'-phosphate <=> UMP + CO2 (R00965, EC 4.1.1.23). Catalysed by uridine monophosphate synthetase: 117405240, 117426551.

## Heme biosynthesis, bacteria, glutamyl-tRNA => coproporphyrin III => heme (module M00926, partly present)
Step 1: L-Glutamyl-tRNA(Glu) => (S)-4-Amino-5-oxopentanoate. Reaction R04109. No gene is listed for this step.
Step 2: (S)-4-Amino-5-oxopentanoate => 5-Aminolevulinate. Reaction R02272. No gene is listed for this step.
Step 3: 5-Aminolevulinate => Porphobilinogen. Reaction R00036 (117396695, 117974025), as in step 2 of module M00868.
Step 4: Porphobilinogen => Hydroxymethylbilane. Reaction R00084 (117397321, 117966672), as in step 3 of module M00868.
Step 5: Hydroxymethylbilane => Uroporphyrinogen III. Reaction R03165 (uros), as in step 4 of module M00868.
Step 6: Uroporphyrinogen III => Coproporphyrinogen III. Reaction R03197 (117403909, 117416964), as in step 5 of module M00868.
Step 7: Coproporphyrinogen III => Coproporphyrin III. Coproporphyrinogen III + 3 Oxygen <=> Coproporphyrin III + 3 Hydrogen peroxide (R04178, EC 1.3.3.15). Catalysed by protoporphyrinogen/coproporphyrinogen III oxidase: 117433665, 117434025.
Step 8: Coproporphyrin III => Fe-coproporphyrin III. Fe-coproporphyrin III + 2 H+ <=> Coproporphyrin III + Fe2+ (R11329, EC 4.99.1.9). Catalysed by protoporphyrin/coproporphyrin ferrochelatase: fech.
Step 9: Fe-coproporphyrin III => Heme. Reaction R11522. No gene is listed for this step.

## NAD biosynthesis, aspartate => quinolinate => NAD (module M00115, partly present)
Step 1: L-Aspartate => Iminoaspartate. L-Aspartate + NAD+ <=> Iminoaspartate + NADH + H+ (R07410, EC 1.4.1.21). Catalysed by aspartate dehydrogenase: 117970905, 117970906. Alternatively: L-Aspartate + NADP+ <=> Iminoaspartate + NADPH + H+ (R07407, EC 1.4.1.21). Catalysed by aspartate dehydrogenase: 117970905, 117970906.
Step 2: Iminoaspartate => Quinolinate. Reaction R04292. No gene is listed for this step.
Step 3: Quinolinate => Nicotinate D-ribonucleotide. Reaction R03348 (117399084), as in step 7 of module M00912.
Step 4: Nicotinate D-ribonucleotide => Deamino-NAD+. Reaction R03005 (117402516, 117416851, nmnat3, 117425808, 117963643), as in step 8 of module M00912.
Step 5: Deamino-NAD+ => NAD+. Reaction R00257 (nadsyn1), as in step 9 of module M00912.

## Lipoic acid biosynthesis, plants and bacteria, octanoyl-ACP => dihydrolipoyl-E2/H (module M00881, partly present)
Step 1: Octanoyl-[acp] => [Lipoyl-carrier protein E2]-N6-octanoyl-L-lysine. Octanoyl-[acp] + Lipoyl-carrier protein E2 <=> [Lipoyl-carrier protein E2]-N6-octanoyl-L-lysine + Acyl-carrier protein (R12427, EC 2.3.1.181). Catalysed by lipoyltransferase 1: lipt1.
Step 2: [Lipoyl-carrier protein E2]-N6-octanoyl-L-lysine => Enzyme N6-(dihydrolipoyl)lysine. [Lipoyl-carrier protein E2]-N6-octanoyl-L-lysine + [Fe-S] cluster scaffold protein carrying a [4Fe-4S]2+ cluster + 2 S-Adenosyl-L-methionine + 2 Reduced [2Fe-2S] ferredoxin + 8 H+ <=> Enzyme N6-(dihydrolipoyl)lysine + [Fe-S] cluster scaffold protein + 2 Hydrogen sulfide + 4 Fe2+ + 2 L-Methionine + 2 5'-Deoxyadenosine + 2 Oxidized [2Fe-2S] ferredoxin (R12423, EC 2.8.1.8). Catalysed by lipoyl synthase: lias.
Step 3: From the substrate of step 1: Octanoyl-[acp] => [Glycine cleavage system H]-N6-octanoyl-L-lysine. Reaction R12428 (117405474, 117972956), as in step 1 of module M00883.
Step 4: [Glycine cleavage system H]-N6-octanoyl-L-lysine => Dihydrolipoylprotein. Reaction R12424 (lias), as in step 2 of module M00883.

## Further reactions
  L-Glutamate => L-Glutamyl-tRNA(Glu). tRNA(Glu) + L-Glutamate + ATP <=> L-Glutamyl-tRNA(Glu) + Diphosphate + AMP (R05578, EC 6.1.1.17). Catalysed by glutamyl-tRNA synthetase: ears2 (117431594); bifunctional glutamyl/prolyl-tRNA synthetase: 117403116, 117411129.
  Malonyl-[acp] methyl ester => 3-Ketoglutaryl-[acp] methyl ester. Malonyl-[acp] methyl ester + Malonyl-[acyl-carrier protein] <=> 3-Ketoglutaryl-[acp] methyl ester + CO2 + Acyl-carrier protein (R10115, EC 2.3.1.179). Catalysed by 3-oxoacyl-[acyl-carrier-protein] synthase II: oxsm (117394229).
  Glutaryl-[acp] methyl ester => 3-Ketopimeloyl-[acp] methyl ester. Glutaryl-[acp] methyl ester + Malonyl-[acyl-carrier protein] <=> 3-Ketopimeloyl-[acp] methyl ester + CO2 + Acyl-carrier protein (R10119, EC 2.3.1.179). Catalysed by 3-oxoacyl-[acyl-carrier-protein] synthase II: oxsm.
  Riboflavin => FMN. ATP + Riboflavin <=> ADP + FMN (R00549, EC 2.7.1.26). Catalysed by riboflavin kinase: rfk (117420595).
  FMN => FAD. ATP + FMN <=> Diphosphate + FAD (R00161, EC 2.7.7.2). Catalysed by FAD synthetase: flad1 (117395413), 117965054.
  5-Methoxy-2-methyl-3-(all-trans-polyprenyl)benzene-1,4-diol => 3-Demethylubiquinol. 5-Methoxy-2-methyl-3-(all-trans-polyprenyl)benzene-1,4-diol + Reduced acceptor + Oxygen <=> 3-Demethylubiquinol + Acceptor + H2O (R12067, EC 1.14.99.60). Catalysed by 3-demethoxyubiquinol 3-hydroxylase: coq7.
  Cob(II)yrinate a,c diamide => Adenosyl cobyrinate a,c diamide. 2 ATP + 2 Cob(II)yrinate a,c diamide + [Reduced NADPH---hemoprotein reductase] <=> 2 Triphosphate + 2 Adenosyl cobyrinate a,c diamide + [Oxidized NADPH---hemoprotein reductase] (R12184, EC 2.5.1.17). Catalysed by cob(I)alamin adenosyltransferase: 117426104, 117427824.
  D-Fructose 6-phosphate => D-Mannose 6-phosphate. D-Mannose 6-phosphate <=> D-Fructose 6-phosphate (R00772, EC 5.3.1.8). Catalysed by mannose-6-phosphate isomerase: 117429003.
  D-Mannose 6-phosphate <=> D-Mannose 1-phosphate (R01818, EC 5.4.2.8). Catalysed by phosphomannomutase: 117418421, 117973679.
  D-Mannose 1-phosphate => GDP-mannose. GTP + D-Mannose 1-phosphate <=> Diphosphate + GDP-mannose (R00885, EC 2.7.7.13). Catalysed by mannose-1-phosphate guanylyltransferase: 117411861, 117412569, 117413766, 117426856, 117971038.
  Dihydropteroate => Dihydrofolate. ATP + Dihydropteroate + L-Glutamate <=> ADP + Orthophosphate + Dihydrofolate (R02237, EC 6.3.2.17). Catalysed by folylpolyglutamate synthase: fpgs (117396972).
  Dihydrofolate <=> Tetrahydrofolate. Tetrahydrofolate + NAD+ <=> Dihydrofolate + NADH + H+ (R00936, EC 1.5.1.3). Catalysed by dihydrofolate reductase: 117403567, 117404109, zgc:153031 (117415227).
  Dihydrofolate <=> Tetrahydrofolate. Tetrahydrofolate + NADP+ <=> Dihydrofolate + NADPH + H+ (R00939, EC 1.5.1.3). Catalysed by dihydrofolate reductase: 117403567, 117404109, zgc:153031.
  2-Oxo-3-hydroxy-4-phosphobutanoate <=> O-Phospho-4-hydroxy-L-threonine. O-Phospho-4-hydroxy-L-threonine + 2-Oxoglutarate <=> 2-Oxo-3-hydroxy-4-phosphobutanoate + L-Glutamate (R05085, EC 2.6.1.52). Catalysed by phosphoserine aminotransferase: psat1 (117420734).
  Pyridoxine phosphate => Pyridoxal phosphate. Pyridoxine phosphate + Oxygen <=> Hydrogen peroxide + Pyridoxal phosphate (R00278, EC 1.4.3.5). Catalysed by pyridoxamine 5'-phosphate oxidase: pnpo (117433266).
  Thiamin monophosphate => Thiamine. Thiamin monophosphate + H2O <=> Thiamine + Orthophosphate (R02135, EC 3.1.3.1). Catalysed by alkaline phosphatase: alp3 (117416809), 117416810, 117417310, 117423594, 117425895, 117431946.
  Thiamine => Thiamin diphosphate. ATP + Thiamine <=> AMP + Thiamin diphosphate (R00619, EC 2.7.6.2). Catalysed by thiamine pyrophosphokinase: tpk1 (117394347).
  L-Valine <=> 3-Methyl-2-oxobutanoic acid. L-Valine + 2-Oxoglutarate <=> 3-Methyl-2-oxobutanoic acid + L-Glutamate (R01214, EC 2.6.1.42). Catalysed by branched-chain amino acid aminotransferase: 117415146, bcat1 (117419945).
  3-Aminopropanal => beta-Alanine. 3-Aminopropanal + NAD+ + H2O <=> beta-Alanine + NADH + H+ (R00904, EC 1.2.1.3). Catalysed by aldehyde dehydrogenase (NAD+): 117428087, 117428090, 117429553, 117429555, 117430942, 117973363.
  7,8-Dihydroneopterin 3'-triphosphate => 7,8-Dihydroneopterin. 7,8-Dihydroneopterin 3'-triphosphate + 3 H2O <=> 7,8-Dihydroneopterin + 3 Orthophosphate (R04620, EC 3.1.3.1). Catalysed by alkaline phosphatase: alp3, 117416810, 117417310, 117423594, 117425895, 117431946.
  Phylloquinol => Vitamin K1 epoxide. Gla protein + Vitamin K1 epoxide + H2O <=> Gla protein precursor + Phylloquinol + CO2 + Oxygen (R05144, EC 4.1.1.90). Catalysed by vitamin K-dependent gamma-carboxylase: ggcx (117397839), 117969799.
  Vitamin K1 epoxide => Phylloquinone. Phylloquinone + Oxidized dithiothreitol + H2O <=> Vitamin K1 epoxide + Dithiothreitol (R03511, EC 1.17.4.4). Catalysed by vitamin-K-epoxide reductase (warfarin-sensitive): vkorc1 (117398336), 117429891, 117430605.
  Heme => Heme O. Heme + H2O + trans,trans-Farnesyl diphosphate <=> Heme O + Diphosphate (R07411, EC 2.5.1.141). Catalysed by heme o synthase: 117423004, cox10 (117424060).
  Heme O => Heme A. Heme O + H2O + 2 Acceptor <=> Heme A + 2 Reduced acceptor (R07412, EC 1.17.99.9). Catalysed by heme a synthase: cox15 (117415350).
  GTP => 7,8-Dihydroneopterin 3'-triphosphate. GTP + H2O <=> 7,8-Dihydroneopterin 3'-triphosphate + Formate (R00424, EC 3.5.4.16). Catalysed by GTP cyclohydrolase IA: gch2 (117402738), 117408530, 117410406, gch1 (117422052).
  7,8-Dihydroneopterin 3'-triphosphate => 6-Pyruvoyltetrahydropterin. 7,8-Dihydroneopterin 3'-triphosphate <=> 6-Pyruvoyltetrahydropterin + Triphosphate (R04286, EC 4.2.3.12). Catalysed by 6-pyruvoyltetrahydropterin/6-carboxytetrahydropterin synthase: pts (117423215).
  6-Pyruvoyltetrahydropterin => Tetrahydrobiopterin. Tetrahydrobiopterin + 2 NADP+ <=> 6-Pyruvoyltetrahydropterin + 2 NADPH + 2 H+ (R08208, EC 1.1.1.153). Catalysed by sepiapterin reductase: 117403601, 117403851.
  Menaquinol => 2,3-Epoxymenaquinone. 2,3-Epoxymenaquinone + Gla protein + H2O <=> Menaquinol + Gla protein precursor + CO2 + Oxygen (R09991, EC 4.1.1.90). Catalysed by vitamin K-dependent gamma-carboxylase: ggcx, 117969799.
  2,3-Epoxymenaquinone => Menaquinone. 2,3-Epoxymenaquinone + Dithiothreitol <=> Menaquinone + Oxidized dithiothreitol + H2O (R09992, EC 1.17.4.4). Catalysed by vitamin-K-epoxide reductase (warfarin-sensitive): vkorc1, 117429891, 117430605.
  NAD+ => NADP+. ATP + NAD+ <=> ADP + NADP+ (R00104, EC 2.7.1.23). Catalysed by NAD+ kinase: 117408781, nadkb (117417067), 117420742, 117425106, 117963766.
  Dihydrofolate <=> Folate. Dihydrofolate + NAD+ <=> Folate + NADH + H+ (R02235, EC 1.5.1.3). Catalysed by dihydrofolate reductase: 117403567, 117404109, zgc:153031.
  Folate => Tetrahydrofolate. Tetrahydrofolate + 2 NAD+ <=> Folate + 2 NADH + 2 H+ (R00937, EC 1.5.1.3). Catalysed by dihydrofolate reductase: 117403567, 117404109, zgc:153031.
  Tetrahydrofolate <=> THF-L-glutamate. ATP + Tetrahydrofolate + L-Glutamate <=> ADP + Orthophosphate + THF-L-glutamate (R00942, EC 6.3.2.17). Catalysed by folylpolyglutamate synthase: fpgs.
  Folate => Tetrahydrofolate. Tetrahydrofolate + 2 NADP+ <=> Folate + 2 NADPH + 2 H+ (R00940, EC 1.5.1.3). Catalysed by dihydrofolate reductase: 117403567, 117404109, zgc:153031.
  Dihydrofolate <=> Folate. Dihydrofolate + NADP+ <=> Folate + NADPH + H+ (R02236, EC 1.5.1.3). Catalysed by dihydrofolate reductase: 117403567, 117404109, zgc:153031.
  Enzyme N6-(dihydrolipoyl)lysine <=> Enzyme N6-(lipoyl)lysine. Enzyme N6-(dihydrolipoyl)lysine + NAD+ <=> Enzyme N6-(lipoyl)lysine + NADH + H+ (R07618, EC 1.8.1.4). Catalysed by dihydrolipoyl dehydrogenase: 117414892, 117419633.
  beta-Carotene => Retinal. beta-Carotene + Oxygen <=> 2 Retinal (R00032, EC 1.13.11.63). Catalysed by beta-carotene 15,15'-dioxygenase: bco1l (117424349), bco1 (117425608).
  Pyridoxal <=> Pyridoxal phosphate. Pyridoxal phosphate + H2O <=> Pyridoxal + Orthophosphate (R00173, EC 3.1.3.74). Catalysed by pyridoxal phosphatase: 117404012, 117973261; pyridoxal phosphate phosphatase PHOSPHO2: 117413964, phospho2 (117427118).
  Pyridoxal <=> Pyridoxal phosphate. ATP + Pyridoxal <=> ADP + Pyridoxal phosphate (R00174, EC 2.7.1.35). Catalysed by pyridoxine kinase: pdxka (117405988).
  L-Methionine => S-Adenosyl-L-methionine. Orthophosphate + Diphosphate + S-Adenosyl-L-methionine <=> ATP + L-Methionine + H2O (R00177, EC 2.5.1.6). Catalysed by S-adenosylmethionine synthetase: 117397934, 117408803, mat2b (117412727), 117415190, 117418252, 117966061, 117973105.
  Nicotinate => Nicotinate D-ribonucleotide. Nicotinate D-ribonucleotide + Diphosphate + ADP + Orthophosphate <=> Nicotinate + 5-Phospho-alpha-D-ribose 1-diphosphate + ATP + H2O + H+ (R01724, EC 6.3.4.21). Catalysed by nicotinate phosphoribosyltransferase: naprt (117399854).
  Cob(I)alamin => Cobamide coenzyme. ATP + Cob(I)alamin <=> Triphosphate + Cobamide coenzyme (R01492, EC 2.5.1.17). Catalysed by cob(I)alamin adenosyltransferase: 117426104, 117427824.
  Pyridoxine <=> Pyridoxine phosphate. ATP + Pyridoxine <=> ADP + Pyridoxine phosphate (R01909, EC 2.7.1.35). Catalysed by pyridoxine kinase: pdxka.
  Pyridoxine <=> Pyridoxine phosphate. Pyridoxine + Orthophosphate <=> Pyridoxine phosphate + H2O (R01911, EC 3.1.3.74). Catalysed by pyridoxal phosphatase: 117404012, 117973261; pyridoxal phosphate phosphatase PHOSPHO2: 117413964, phospho2.
  Retinol <=> Retinal. Retinol + NAD+ <=> Retinal + NADH + H+ (R02124, EC 1.1.1.105). Catalysed by all-trans-retinol dehydrogenase (NAD+): sdr16c5b (117394815), 117403406, si:dkey-221h15.4 (117410685).
  3-(4-Hydroxyphenyl)pyruvate => Homogentisate. 3-(4-Hydroxyphenyl)pyruvate + Oxygen <=> Homogentisate + CO2 (R02521, EC 1.13.11.27). Catalysed by 4-hydroxyphenylpyruvate dioxygenase: 117427663, 117429876, 117973262.
  L-Cysteine => [Enzyme]-S-sulfanylcysteine. [Enzyme]-cysteine + L-Cysteine <=> [Enzyme]-S-sulfanylcysteine + L-Alanine (R07460, EC 2.8.1.7). Catalysed by cysteine desulfurase: 117431663, 117963924.
  Retinol <=> Retinal. Retinol + NADP+ <=> Retinal + NADPH + H+ (R08379, EC 1.1.1.300). Catalysed by short-chain dehydrogenase/reductase 3: 117432364, 117963616; retinol dehydrogenase 12: si:dkey-73n8.3 (117394821), 117395602, 117400088, 117419571, 117422035, 117429626, zgc:112332 (117435663), 117964271, 117971395; retinol dehydrogenase 13: 117402903, 117410415.
  7,8-Dihydrobiopterin => Tetrahydrobiopterin. Tetrahydrobiopterin + NADP+ <=> 7,8-Dihydrobiopterin + NADPH + H+ (R11765, EC 1.5.1.3). Catalysed by dihydrofolate reductase: 117403567, 117404109, zgc:153031.
  THF-polyglutamate <=> THF-polyglutamate. ATP + THF-polyglutamate(n) + L-Glutamate <=> ADP + Orthophosphate + THF-polyglutamate(n+1) (R04241, EC 6.3.2.17). Catalysed by folylpolyglutamate synthase: fpgs.
  THF-polyglutamate => Tetrahydrofolate. THF-polyglutamate + (n-1) H2O <=> Tetrahydrofolate + (n-1) L-Glutamate (R04242, EC 3.4.19.9). Catalysed by gamma-glutamyl hydrolase: 117397909, ggh (117435332), 117964043, 117966135.

## Modules complete in this genome
  Ubiquinone biosynthesis, eukaryotes, 4-hydroxybenzoate + polyprenyl-PP => ubiquinone (M00128)
  Ascorbate biosynthesis, animals, glucose-1P => ascorbate (M00129)
  Adenine ribonucleotide biosynthesis, IMP => ADP,ATP (M00049)
  Pyrimidine ribonucleotide biosynthesis, UMP => UDP/UTP,CDP/CTP (M00052)
  C1-unit interconversion, eukaryotes (M00141)
  Glutathione biosynthesis, glutamate => glutathione (M00118)
  Coenzyme A biosynthesis, pantothenate => CoA (M00120)
  Heme biosynthesis, animals and fungi, glycine => heme (M00868)
  Tetrahydrobiopterin biosynthesis, GTP => BH4 (M00842)
  Lipoic acid biosynthesis, eukaryotes, octanoyl-ACP => dihydrolipoyl-H (M00882)
  Lipoic acid biosynthesis, animals and bacteria, octanoyl-ACP => dihydrolipoyl-H => dihydrolipoyl-E2 (M00883)
  Molybdenum cofactor biosynthesis, GTP => molybdenum cofactor (M00880)
  NAD biosynthesis, tryptophan => quinolinate => NAD (M00912)
